SRR9220660.asm1 (Gibbons-Lab/2021_microbiome_course_data): PHAs Metabolism
Organism: an organism or community that the file does not name
73 reactions and 3 genes.
The model file names no subsystems; reactions are grouped by the subsystem or pathway that their identifiers have in BiGG, VMH, KEGG or MetaCyc, so a group may be only a fragment of its pathway.

1. 3 Hydroxyacyl ACPCoA Transacylase
   (R)-3-Hydroxyoctanoyl-[acyl-carrier protein] + CoA ⇌ Acyl carrier protein + (R)-Hydroxyoctanoyl-CoA  (cytosol)
   MetaNetX MNXR94875

2. R hydroxy acyl CoA thioesterase  C80
   (R)-Hydroxyoctanoyl-CoA + H2O → 3 hydroxyoctanoic acid + CoA + H+  (cytosol)
   Genes: k141_391_60

3. R 3 Hydroxyacid Acyl CoA Synthetase  C80
   3 hydroxyoctanoic acid + ATP + CoA → (R)-Hydroxyoctanoyl-CoA + AMP + Diphosphate  (cytosol)
   Genes: k141_703_193

4. 3R  3 Hydroxyacyl CoANADP oxidoreductase, EC 1.1.1.36
   3-Oxooctanoyl-CoA + H+ + NADPH ⇌ (R)-Hydroxyoctanoyl-CoA + NADP+  (cytosol)
   Genes: k141_704_3
   MetaNetX MNXR104024

5. R 3 Hydroxyacid Acyl CoA Synthetase  C40
   ATP + (R)-3-Hydroxybutanoate + CoA → (R)-3-Hydroxybutyryl-CoA + AMP + Diphosphate  (cytosol)
   Genes: k141_703_193

6. 3 Hydroxy 4 Acetylthiobutanoyl CoA Hydrolase
   3 Hydroxy 4 acetylthiobutanyl CoA + H2O → 3 Hydroxy 4 acetylthiobutanoic acid + CoA + H+  (cytosol)
   Genes: k141_391_60

7. 3R  3 Hydroxyacyl CoANADP oxidoreductase, EC 1.1.1.36
   3-Oxodecanoyl-CoA + H+ + NADPH ⇌ (R)-Hydroxydecanoyl-CoA + NADP+  (cytosol)
   Genes: k141_704_3
   MetaNetX MNXR104020

8. R hydroxy acyl CoA thioesterase  C100
   (R)-Hydroxydecanoyl-CoA + H2O → 3 hydroxydecanoic acid + CoA + H+  (cytosol)
   Genes: k141_391_60

9. R 3 Hydroxyacid Acyl CoA Synthetase  C100
   3 hydroxydecanoic acid + ATP + CoA → (R)-Hydroxydecanoyl-CoA + AMP + Diphosphate  (cytosol)
   Genes: k141_703_193

10. 3R  3 Hydroxyacyl CoANADP oxidoreductase
   3 oxo 4Z decenoyl CoA + H+ + NADPH ⇌ 3 Hydroxy 4Z decenoyl CoA + NADP+  (cytosol)
   Genes: k141_704_3

11. 3 hydroxyacyl Coa dehydratase   R  3 hydroxy  4Z  decenyl CoA
   3 Hydroxy 4Z decenoyl CoA ⇌ 2 trans 4 cis decadienoyl CoA + H2O  (cytosol)

12. R hydroxy phenyl acyl CoA thioesterase  C101
   3 Hydroxy 4Z decenoyl CoA + H2O → 3 Hydroxy 4Z decenic acid + CoA + H+  (cytosol)
   Genes: k141_391_60

13. R 3 Hydroxyacid Acyl CoA Synthetase  C101
   3 Hydroxy 4Z decenic acid + ATP + CoA → 3 Hydroxy 4Z decenoyl CoA + AMP + Diphosphate  (cytosol)
   Genes: k141_703_193

14. R  Hydroxyacyl CoANADP oxidoreductase
   3-Oxododecanoyl-CoA + H+ + NADPH ⇌ (R)-3-Hydroxydodecanoyl-CoA + NADP+  (cytosol)
   Genes: k141_704_3
   Rhea 45848, 45849; MetaNetX MNXR104021

15. R hydroxy acyl CoA thioesterase  C120
   (R)-3-Hydroxydodecanoyl-CoA + H2O → 3 Hydroxydodecanoic acid + CoA + H+  (cytosol)
   Genes: k141_391_60

16. R 3 Hydroxyacid Acyl CoA Synthetase  C120
   3 Hydroxydodecanoic acid + ATP + CoA → (R)-3-Hydroxydodecanoyl-CoA + AMP + Diphosphate  (cytosol)
   Genes: k141_703_193

17. R  Hydroxyacyl CoANADP oxidoreductase
   3 oxo 5Z dodedecenyl CoA + H+ + NADPH ⇌ (R)-Hydroxydodecanoyl-5-en-CoA + NADP+  (cytosol)
   Genes: k141_704_3

18. R hydroxy acyl CoA thioesterase  C121
   (R)-Hydroxydodecanoyl-5-en-CoA + H2O → 3 Hydroxydodecanoic 5 en acid + CoA + H+  (cytosol)
   Genes: k141_391_60

19. R 3 Hydroxyacid Acyl CoA Synthetase  C121
   3 Hydroxydodecanoic 5 en acid + ATP + CoA → (R)-Hydroxydodecanoyl-5-en-CoA + AMP + Diphosphate  (cytosol)
   Genes: k141_703_193

20. R  Hydroxyacyl CoANADP oxidoreductase
   3 oxo 6Z dodedecenyl CoA + H+ + NADPH ⇌ 3 hydroxy 6Z dodedecenyl CoA + NADP+  (cytosol)
   Genes: k141_704_3

21. R hydroxy acyl CoA thioesterase  C121d6
   3 hydroxy 6Z dodedecenyl CoA + H2O → 3 Hydroxydodecanoic 6 en acid + CoA + H+  (cytosol)
   Genes: k141_391_60

22. R 3 Hydroxyacid Acyl CoA Synthetase  C121d6
   3 Hydroxydodecanoic 6 en acid + ATP + CoA → 3 hydroxy 6Z dodedecenyl CoA + AMP + Diphosphate  (cytosol)
   Genes: k141_703_193

23. 3R  3 Hydroxyacyl CoANADP oxidoreductase, EC 1.1.1.36
   3-Oxotetradecanoyl-CoA + H+ + NADPH ⇌ (R)-3-hydroxytetradecanoyl-coa + NADP+  (cytosol)
   Genes: k141_704_3
   MetaNetX MNXR104022

24. R hydroxy acyl CoA thioesterase  C140
   (R)-3-hydroxytetradecanoyl-coa + H2O → 3 Hydroxytetradecanoic acid + CoA + H+  (cytosol)
   Genes: k141_391_60

25. R 3 Hydroxyacid Acyl CoA Synthetase  C140
   3 Hydroxytetradecanoic acid + ATP + CoA → (R)-3-hydroxytetradecanoyl-coa + AMP + Diphosphate  (cytosol)
   Genes: k141_703_193

26. R  Hydroxyacyl CoANADP oxidoreductase
   3 oxo 5Z tetradecenyl CoA + H+ + NADPH ⇌ 3 hydroxy 5Z tetradecenyl CoA + NADP+  (cytosol)
   Genes: k141_704_3

27. R hydroxy acyl CoA thioesterase  C141
   3 hydroxy 5Z tetradecenyl CoA + H2O → 3 hydroxy 5Z tetradecenic acid + CoA + H+  (cytosol)
   Genes: k141_391_60

28. R 3 Hydroxyacid Acyl CoA Synthetase  C141
   3 hydroxy 5Z tetradecenic acid + ATP + CoA → 3 hydroxy 5Z tetradecenyl CoA + AMP + Diphosphate  (cytosol)
   Genes: k141_703_193

29. R  Hydroxyacyl CoANADP oxidoreductase
   3 oxo 7Z tetradecenyl CoA + H+ + NADPH ⇌ (R)-3-hydroxy-cis-myristol-7-eoyl-CoA + NADP+  (cytosol)
   Genes: k141_704_3

30. R hydroxy acyl CoA thioesterase  C141
   (R)-3-hydroxy-cis-myristol-7-eoyl-CoA + H2O → 3 hydroxy cis myristol 7 en + CoA + H+  (cytosol)
   Genes: k141_391_60

31. R 3 Hydroxyacid Acyl CoA Synthetase  C141
   3 hydroxy cis myristol 7 en + ATP + CoA → (R)-3-hydroxy-cis-myristol-7-eoyl-CoA + AMP + Diphosphate  (cytosol)
   Genes: k141_703_193

32. R  Hydroxyacyl CoANADP oxidoreductase
   3 oxo 5Z 8Z tetradec dienyl CoA + H+ + NADPH ⇌ 3 hydroxy 5Z 8Z tetradecedienyl CoA + NADP+  (cytosol)
   Genes: k141_704_3

33. R hydroxy acyl CoA thioesterase  C142
   3 hydroxy 5Z 8Z tetradecedienyl CoA + H2O → 3 hydroxy 5Z 8Z tetradecedienic acid + CoA + H+  (cytosol)
   Genes: k141_391_60

34. R 3 Hydroxyacid Acyl CoA Synthetase  C142
   3 hydroxy 5Z 8Z tetradecedienic acid + ATP + CoA → 3 hydroxy 5Z 8Z tetradecedienyl CoA + AMP + Diphosphate  (cytosol)
   Genes: k141_703_193

35. 3R  3 Hydroxyacyl CoANADP oxidoreductase, EC 1.1.1.36
   3-Oxohexanoyl-CoA + H+ + NADPH ⇌ (R)-Hydroxyhexanoyl-CoA + NADP+  (cytosol)
   Genes: k141_704_3
   MetaNetX MNXR104023

36. R hydroxy acyl CoA thioesterase  C60
   (R)-Hydroxyhexanoyl-CoA + H2O → 3 hydroxyhexanoic acid + CoA + H+  (cytosol)
   Genes: k141_391_60

37. R 3 Hydroxyacid Acyl CoA Synthetase  C60
   3 hydroxyhexanoic acid + ATP + CoA → (R)-Hydroxyhexanoyl-CoA + AMP + Diphosphate  (cytosol)
   Genes: k141_703_193

38. 3R  3 Hydroxyacyl CoANADP oxidoreductase
   3 oxoheptanoyl CoA + H+ + NADPH ⇌ 3 Hydroxyheptanoyl CoA + NADP+  (cytosol)
   Genes: k141_704_3

39. R hydroxy acyl CoA thioesterase  C70
   3 Hydroxyheptanoyl CoA + H2O → 3 hydroxyheptanoic acid + CoA + H+  (cytosol)
   Genes: k141_391_60

40. R 3 Hydroxyacid Acyl CoA Synthetase  C70
   3 hydroxyheptanoic acid + ATP + CoA → 3 Hydroxyheptanoyl CoA + AMP + Diphosphate  (cytosol)
   Genes: k141_703_193

41. 3R  3 Hydroxyacyl CoANADP oxidoreductase
   3 Oxononanoyl CoA + H+ + NADPH ⇌ 3 Hydroxynonanoyl CoA + NADP+  (cytosol)
   Genes: k141_704_3

42. R hydroxy acyl CoA thioesterase  C90
   3 Hydroxynonanoyl CoA + H2O → 3 hydroxynonanoic acid + CoA + H+  (cytosol)
   Genes: k141_391_60

43. R 3 Hydroxyacid Acyl CoA Synthetase  C90
   3 hydroxynonanoic acid + ATP + CoA → 3 Hydroxynonanoyl CoA + AMP + Diphosphate  (cytosol)
   Genes: k141_703_193

44. R  Hydroxyacyl CoANADP oxidoreductase
   3 Oxophenyldecanoyl CoA + H+ + NADPH ⇌ 3 Hydroxyphenyldecanoyl CoA + NADP+  (cytosol)
   Genes: k141_704_3

45. R hydroxy phenyl acyl CoA thioesterase  Phenyl C100
   3 Hydroxyphenyldecanoyl CoA + H2O → 3 Hydroxy 10 phenyldecanoic acid + CoA + H+  (cytosol)
   Genes: k141_391_60

46. R 3 Hydroxyacid Acyl CoA Synthetase  Phenyl C100
   3 Hydroxy 10 phenyldecanoic acid + ATP + CoA → 3 Hydroxyphenyldecanoyl CoA + AMP + Diphosphate  (cytosol)
   Genes: k141_703_193

47. R  Hydroxyacyl CoANADP oxidoreductase
   3 Oxophenylbutanoyl CoA + H+ + NADPH ⇌ 3 Hydroxyphenylbutanoyl CoA + NADP+  (cytosol)
   Genes: k141_704_3

48. R hydroxy phenyl acyl CoA thioesterase  Phenyl C40
   3 Hydroxyphenylbutanoyl CoA + H2O → 3 Hydroxyphenylbutanoic acid + CoA + H+  (cytosol)
   Genes: k141_391_60

49. R 3 Hydroxyacid Acyl CoA Synthetase  Phenyl C40
   3 Hydroxyphenylbutanoic acid + ATP + CoA → 3 Hydroxyphenylbutanoyl CoA + AMP + Diphosphate  (cytosol)
   Genes: k141_703_193

50. R  Hydroxyacyl CoANADP oxidoreductase
   3 Oxophenylpentanoyl CoA + H+ + NADPH ⇌ 3 Hydroxyphenylpentanoyl CoA + NADP+  (cytosol)
   Genes: k141_704_3

51. R hydroxy phenyl acyl CoA thioesterase  Phenyl C50
   3 Hydroxyphenylpentanoyl CoA + H2O → 3 Hydroxy 5 phenylpentanoic acic + CoA + H+  (cytosol)
   Genes: k141_391_60

52. R 3 Hydroxyacid Acyl CoA Synthetase  Phenyl C50
   3 Hydroxy 5 phenylpentanoic acic + ATP + CoA → 3 Hydroxyphenylpentanoyl CoA + AMP + Diphosphate  (cytosol)
   Genes: k141_703_193

53. R  Hydroxyacyl CoANADP oxidoreductase
   3 Oxophenylhexanoyl CoA + H+ + NADPH ⇌ 3 Hydroxyphenylhexanoyl CoA + NADP+  (cytosol)
   Genes: k141_704_3

54. R hydroxy phenyl acyl CoA thioesterase  Phenyl C60
   3 Hydroxyphenylhexanoyl CoA + H2O → 3 Hydroxy 6 phenylhexanoic acid + CoA + H+  (cytosol)
   Genes: k141_391_60

55. R 3 Hydroxyacid Acyl CoA Synthetase  Phenyl C60
   3 Hydroxy 6 phenylhexanoic acid + ATP + CoA → 3 Hydroxyphenylhexanoyl CoA + AMP + Diphosphate  (cytosol)
   Genes: k141_703_193

56. R  Hydroxyacyl CoANADP oxidoreductase
   3 Oxophenylheptanoyl CoA + H+ + NADPH ⇌ 3 Hydroxyphenylheptanoyl CoA + NADP+  (cytosol)
   Genes: k141_704_3

57. R hydroxy phenyl acyl CoA thioesterase  Phenyl C70
   3 Hydroxyphenylheptanoyl CoA + H2O → 3 Hydroxy 7 phenylheptanoic acid + CoA + H+  (cytosol)
   Genes: k141_391_60

58. R 3 Hydroxyacid Acyl CoA Synthetase  Phenyl C70
   3 Hydroxy 7 phenylheptanoic acid + ATP + CoA → 3 Hydroxyphenylheptanoyl CoA + AMP + Diphosphate  (cytosol)
   Genes: k141_703_193

59. R  Hydroxyacyl CoANADP oxidoreductase
   3 Oxophenyloctanoyl CoA + H+ + NADPH ⇌ 3 Hydroxyphenyloctanoyl CoA + NADP+  (cytosol)
   Genes: k141_704_3

60. R hydroxy phenyl acyl CoA thioesterase  Phenyl C80
   3 Hydroxyphenyloctanoyl CoA + H2O → 3 Hydroxy 8 phenyloctanoic acid + CoA + H+  (cytosol)
   Genes: k141_391_60

61. R 3 Hydroxyacid Acyl CoA Synthetase  Phenyl C80
   3 Hydroxy 8 phenyloctanoic acid + ATP + CoA → 3 Hydroxyphenyloctanoyl CoA + AMP + Diphosphate  (cytosol)
   Genes: k141_703_193

62. R  Hydroxyacyl CoANADP oxidoreductase
   3 Oxophenylnonanoyl CoA + H+ + NADPH ⇌ 3 Hydroxyphenylnonanoyl CoA + NADP+  (cytosol)
   Genes: k141_704_3

63. R hydroxy phenyl acyl CoA thioesterase  Phenyl C90
   3 Hydroxyphenylnonanoyl CoA + H2O → 3 Hydroxy 9 phenylnonanoic acid + CoA + H+  (cytosol)
   Genes: k141_391_60

64. R 3 Hydroxyacid Acyl CoA Synthetase  Phenyl C90
   3 Hydroxy 9 phenylnonanoic acid + ATP + CoA → 3 Hydroxyphenylnonanoyl CoA + AMP + Diphosphate  (cytosol)
   Genes: k141_703_193

65. R  Hydroxyacyl CoANADP oxidoreductase
   3 Oxo 6 acetylthiohexanoyl CoA + H+ + NADPH ⇌ 3 Hydroxy 6 acetylthiohexanoyl CoA + NADP+  (cytosol)
   Genes: k141_704_3

66. R hydroxy acetylthio acyl CoA thioesterase  Acetylthio C60
   3 Hydroxy 6 acetylthiohexanoyl CoA + H2O → 3 Hydroxy 6acetylthiohexanoic acid + CoA + H+  (cytosol)
   Genes: k141_391_60

67. R 3 Hydroxyacid Acyl CoA Synthetase  Acetylthio C60
   3 Hydroxy 6acetylthiohexanoic acid + ATP + CoA → 3 Hydroxy 6 acetylthiohexanoyl CoA + AMP + Diphosphate  (cytosol)
   Genes: k141_703_193

68. R 3 Hydroxyacid Acyl CoA Synthetase  C160
   3 Hydroxyhexadecanoic acid + ATP + CoA → 3 Hydroxyhexadecanoyl CoA + AMP + Diphosphate  (cytosol)
   Genes: k141_703_193

69. R hydroxy acyl CoA thioesterase  C160
   3 Hydroxyhexadecanoyl CoA + H2O → 3 Hydroxyhexadecanoic acid + CoA + H+  (cytosol)
   Genes: k141_391_60

70. R 3 Hydroxyacid Acyl CoA Synthetase  C50
   3 Hydroxypentanoic acid + ATP + CoA → 3 Hydroxpypentoyl CoA + AMP + Diphosphate  (cytosol)
   Genes: k141_703_193

71. R hydroxy acyl CoA thioesterase  C50
   3 Hydroxpypentoyl CoA + H2O → 3 Hydroxypentanoic acid + CoA + H+  (cytosol)
   Genes: k141_391_60

72. R 3 Hydroxyacid Acyl CoA Synthetase  Acetylthio C40
   3 Hydroxy 4 acetylthiobutanoic acid + ATP + CoA → 3 Hydroxy 4 acetylthiobutanyl CoA + AMP + Diphosphate  (cytosol)
   Genes: k141_703_193

73. R hydroxy acetylthio acyl CoA thioesterase  Acetylthio C40
   3 Hydroxy 4 acetylthiobutanyl CoA + H2O → 3 Hydroxy 4 acetylthiobutanoic acid + CoA + H+  (cytosol)
   Genes: k141_391_60